Membrane Lipid Metabolism in Streptomyces coelicolor A3(2)
Subsystem of iMK1208_HW_corrected (Streptomyces_coelicolor-GEM), a genome-scale metabolic model of Streptomyces coelicolor A3(2). It holds 45 reactions and 28 genes.

- CoA + 3-Oxooctadecanoyl-CoA <-> Acetyl-CoA + Palmitoyl-CoA (n-C16:0CoA) in the cytoplasm. acetyl-CoA acyltransferase (hexadecanoyl-CoA) (r) (EC 2.3.1.16), encoded by SCO6788 or SCO1324 or SCO4502 or SCO6027.
- 2 Acetyl-CoA <-> CoA + Acetoacetyl-CoA in the cytoplasm. acetyl-CoA C-acetyltransferase (EC 2.3.1.9), encoded by SCO5399 or SCO6788 or SCO1324 or SCO4502 or SCO6027.
- H+ + NADH + Acetoacetyl-CoA <-> NAD+ + (S)-3-Hydroxybutanoyl-CoA in the cytoplasm. 3-hydroxyacyl-CoA dehydrogenase (acetoacetyl-CoA) (EC 1.1.1.35), encoded by SCO6732.
- Acetyl-CoA + Butanoyl-CoA <-> CoA + 3-Oxohexanoyl-CoA in the cytoplasm. acetyl-CoA C-acyltransferase (butanoyl-CoA) (r) (EC 2.3.1.16), encoded by SCO6788 or SCO1324 or SCO4502 or SCO6027.
- H+ + NADH + 3-Oxohexanoyl-CoA <-> NAD+ + (S)-3-Hydroxyhexanoyl-CoA in the cytoplasm. 3-hydroxyacyl-CoA dehydrogenase (3-oxohexanoyl-CoA) (EC 1.1.1.35), encoded by SCO6732.
- (S)-3-Hydroxyhexanoyl-CoA <-> H2O + trans-Hex-2-enoyl-CoA in the cytoplasm. 3-hydroxyacyl-CoA dehydratase (3-hydroxyhexanoyl-CoA) (EC 4.2.1.17), encoded by SCO6732 or SCO4384.
- FAD + Hexanoyl-CoA (n-C6:0CoA) <-> FADH2 + trans-Hex-2-enoyl-CoA in the cytoplasm. acyl-CoA dehydrogenase (hexanoyl-CoA) (EC 1.3.99.3), encoded by SCO1690 or SCO2774 or SCO6787 or SCO2779.
- Acetyl-CoA + Hexanoyl-CoA (n-C6:0CoA) <-> CoA + 3-Oxooctanoyl-CoA in the cytoplasm. acetyl-CoA C-acyltransferase (hexanoyl-CoA) (r) (EC 2.3.1.16), encoded by SCO6788 or SCO1324 or SCO4502 or SCO6027.
- H+ + NADH + 3-Oxooctanoyl-CoA <-> NAD+ + (S)-3-Hydroxyoctanoyl-CoA in the cytoplasm. 3-hydroxyacyl-CoA dehydrogenase (3-oxooctanoyl-CoA) (EC 1.1.1.35), encoded by SCO6732.
- (S)-3-Hydroxyoctanoyl-CoA <-> H2O + trans-Oct-2-enoyl-CoA in the cytoplasm. 3-hydroxyacyl-CoA dehydratase (3-hydroxyoctanoyl-CoA) (EC 4.2.1.17), encoded by SCO6732 or SCO4384.
- FAD + Octanoyl-CoA (n-C8:0CoA) <-> FADH2 + trans-Oct-2-enoyl-CoA in the cytoplasm. acyl-CoA dehydrogenase (octanoyl-CoA) (EC 1.3.99.3), encoded by SCO1690 or SCO2774 or SCO6787.
- Acetyl-CoA + Octanoyl-CoA (n-C8:0CoA) <-> CoA + 3-Oxodecanoyl-CoA in the cytoplasm. acetyl-CoA C-acyltransferase (octanoyl-CoA) (r) (EC 2.3.1.16), encoded by SCO6788 or SCO1324 or SCO4502 or SCO6027.
- H+ + NADH + 3-Oxodecanoyl-CoA <-> NAD+ + (S)-3-Hydroxydecanoyl-CoA in the cytoplasm. 3-hydroxyacyl-CoA dehydrogenase (3-oxodecanoyl-CoA) (EC 1.1.1.35), encoded by SCO6732.
- (S)-3-Hydroxydecanoyl-CoA <-> H2O + trans-Dec-2-enoyl-CoA in the cytoplasm. 3-hydroxyacyl-CoA dehydratase (3-hydroxydecanoyl-CoA) (EC 4.2.1.17), encoded by SCO6732 or SCO4384.
- FAD + Decanoyl-CoA (n-C10:0CoA) <-> FADH2 + trans-Dec-2-enoyl-CoA in the cytoplasm. acyl-CoA dehydrogenase (decanoyl-CoA) (EC 1.3.99.3), encoded by SCO1690 or SCO2774 or SCO6787.
- Acetyl-CoA + Decanoyl-CoA (n-C10:0CoA) <-> CoA + 3-Oxododecanoyl-CoA in the cytoplasm. acetyl-CoA C-acyltransferase (decanoyl-CoA) (r) (EC 2.3.1.16), encoded by SCO6788 or SCO1324 or SCO4502 or SCO6027.
- H+ + NADH + 3-Oxododecanoyl-CoA <-> NAD+ + (S)-3-Hydroxydodecanoyl-CoA in the cytoplasm. 3-hydroxyacyl-CoA dehydrogenase (3-oxododecanoyl-CoA) (EC 1.1.1.35), encoded by SCO6732.
- (S)-3-Hydroxydodecanoyl-CoA <-> H2O + trans-Dodec-2-enoyl-CoA in the cytoplasm. 3-hydroxyacyl-CoA dehydratase (3-hydroxydodecanoyl-CoA) (EC 4.2.1.17), encoded by SCO6732 or SCO4384.
- FAD + Dodecanoyl-CoA (n-C12:0CoA) <-> FADH2 + trans-Dodec-2-enoyl-CoA in the cytoplasm. acyl-CoA dehydrogenase (dodecanoyl-CoA) (EC 1.3.99.3), encoded by SCO1690 or SCO2774 or SCO6787.
- Acetyl-CoA + Dodecanoyl-CoA (n-C12:0CoA) <-> CoA + 3-Oxotetradecanoyl-CoA in the cytoplasm. acetyl-CoA C-acyltransferase (dodecanoyl-CoA) (r) (EC 2.3.1.16), encoded by SCO6788 or SCO1324 or SCO4502 or SCO6027.
- H+ + NADH + 3-Oxotetradecanoyl-CoA <-> NAD+ + (S)-3-Hydroxytetradecanoyl-CoA in the cytoplasm. 3-hydroxyacyl-CoA dehydrogenase (3-oxotetradecanoyl-CoA) (EC 1.1.1.35), encoded by SCO6732.
- (S)-3-Hydroxytetradecanoyl-CoA <-> H2O + trans-Tetradec-2-enoyl-CoA in the cytoplasm. 3-hydroxyacyl-CoA dehydratase (3-hydroxytetradecanoyl-CoA) (EC 4.2.1.17), encoded by SCO6732 or SCO4384.
- FAD + Tetradecanoyl-CoA (n-C14:0CoA) <-> FADH2 + trans-Tetradec-2-enoyl-CoA in the cytoplasm. acyl-CoA dehydrogenase (tetradecanoyl-CoA) (EC 1.3.99.3), encoded by SCO1690 or SCO2774 or SCO6787.
- Tetradecenoyl-CoA (n-C14:1CoA) <-> trans-Tetradec-2-enoyl-CoA in the cytoplasm. 3-cis-2-trans-enoyl-CoA isomerase (EC 5.3.3.8), encoded by SCO6732.
- Acetyl-CoA + Tetradecanoyl-CoA (n-C14:0CoA) <-> CoA + 3-Oxohexadecanoyl-CoA in the cytoplasm. acetyl-CoA C-acyltransferase (tetradecanoyl-CoA) (r) (EC 2.3.1.16), encoded by SCO6788 or SCO1324 or SCO4502 or SCO6027.
- H+ + NADH + 3-Oxohexadecanoyl-CoA <-> NAD+ + (S)-3-Hydroxyhexadecanoyl-CoA in the cytoplasm. 3-hydroxyacyl-CoA dehydrogenase (3-oxohexadecanoyl-CoA) (EC 1.1.1.35), encoded by SCO6732.
- (S)-3-Hydroxyhexadecanoyl-CoA <-> H2O + trans-Hexadec-2-enoyl-CoA in the cytoplasm. 3-hydroxyacyl-CoA dehydratase (3-hydroxyhexadecanoyl-CoA) (EC 4.2.1.17), encoded by SCO6732 or SCO4384.
- FAD + Palmitoyl-CoA (n-C16:0CoA) <-> FADH2 + trans-Hexadec-2-enoyl-CoA in the cytoplasm. acyl-CoA dehydrogenase (hexadecanoyl-CoA) (EC 1.3.99.3), encoded by SCO1690 or SCO2774 or SCO6787.
- Hexadecenoyl-CoA (n-C16:1CoA) <-> trans-Hexadec-2-enoyl-CoA in the cytoplasm. 3-cis-2-trans-enoyl-CoA isomerase (EC 5.3.3.8), encoded by SCO6732.
- Acetyl-CoA + ATP + Bicarbonate -> Malonyl-CoA + H+ + ADP + Phosphate in the cytoplasm. acetyl-CoA carboxylase (EC 6.4.1.2), encoded by (SCO2445 or (SCO5535 and SCO5536)) and (SCO2777 or SCO4921 or SCO6271).
- Malonyl-CoA + acyl carrier protein <-> CoA + Malonyl-[acyl-carrier protein] in the cytoplasm. Malonyl-CoA-ACP transacylase (EC 2.3.1.39), encoded by SCO2387 and (SCO2389 or SCO0549 or SCO1267 or SCO1272).
- H+ + Malonyl-[acyl-carrier protein] + Acetyl-ACP -> CO2 + Acetoacetyl-ACP + acyl carrier protein in the cytoplasm. beta-ketoacyl-ACP synthase (EC 2.3.1.41), encoded by SCO0548 or (SCO2390 or SCO1266).
- acyl carrier protein + 2-Methylbutanoyl-CoA <-> CoA + Ante-isovaleryl-ACP (ante-iso-C5:0ACP) in the cytoplasm. 2-Methyl-butanoyl-CoA-ACP transacylase, encoded by (SCO1271 or SCO2388 or SCO6564) and (SCO2389 or SCO0549 or SCO1267 or SCO1272).
- Acetyl-CoA + acyl carrier protein <-> CoA + Acetyl-ACP in the cytoplasm. Acetyl-CoA ACP transacylase (EC 2.3.1.38), encoded by (SCO1271 or SCO2388 or SCO6564) and (SCO2389 or SCO0549 or SCO1267 or SCO1272).
- Butanoyl-CoA + acyl carrier protein <-> CoA + Butyryl-ACP (n-C4:0ACP) in the cytoplasm. Butyryl-CoA-ACP transacylase, encoded by (SCO1271 or SCO2388 or SCO6564) and (SCO2389 or SCO0549 or SCO1267 or SCO1272).
- Isobutyryl-CoA + acyl carrier protein <-> CoA + Isobutyryl-ACP (iso-C4:0ACP) in the cytoplasm. Isobutiryl-CoA-ACP transacylase, encoded by (SCO1271 or SCO2388 or SCO6564) and (SCO2389 or SCO0549 or SCO1267 or SCO1272).
- acyl carrier protein + Isovaleryl-CoA <-> CoA + Isovaleryl-ACP (iso-C5:0ACP) in the cytoplasm. Isovaleryl-CoA-ACP transacylase, encoded by (SCO1271 or SCO2388 or SCO6564) and (SCO2389 or SCO0549 or SCO1267 or SCO1272).
- Propanoyl-CoA + acyl carrier protein <-> CoA + Propionyl-ACP (n-C3:0ACP) in the cytoplasm. Propionyl-CoA-ACP transacylase, encoded by (SCO1271 or SCO2388 or SCO6564) and (SCO2389 or SCO0549 or SCO1267 or SCO1272).
- H+ + Acetyl-CoA + Malonyl-[acyl-carrier protein] -> CoA + CO2 + Acetoacetyl-ACP in the cytoplasm. beta-ketoacyl-ACP synthase (2) (EC 2.3.1.180), encoded by (SCO1271 or SCO2388 or SCO6564) and (SCO2389 or SCO0549 or SCO1267 or SCO1272).
- H+ + Malonyl-[acyl-carrier protein] -> CO2 + Acetyl-ACP in the cytoplasm. Malonyl-ACP decarboxylase (EC 2.3.1, 4.1.1.87), encoded by SCO0548.
- FAD + Butanoyl-CoA <-> FADH2 + Crotonoyl-CoA in the cytoplasm. acyl-CoA dehydrogenase (butanoyl-CoA) (EC 1.3.99.2), encoded by SCO1690 or SCO2774 or SCO6787 or SCO2779.
- FAD + Stearoyl-CoA (n-C18:0CoA) <-> FADH2 + trans-Octadec-2-enoyl-CoA in the cytoplasm. acyl-CoA dehydrogenase (octadecanoyl-CoA) (EC 1.3.99.3), encoded by SCO1690 or SCO2774 or SCO6787.
- Octadecenoyl-CoA (n-C18:1CoA) <-> trans-Octadec-2-enoyl-CoA in the cytoplasm. 3-cis-2-trans-enoyl-CoA isomerase (EC 5.3.3.8), encoded by SCO6732.
- (S)-3-Hydroxyoctadecanoyl-CoA <-> H2O + trans-Octadec-2-enoyl-CoA in the cytoplasm. 3-hydroxyacyl-CoA dehydratase (3-hydroxyoctadecanoyl-CoA) (EC 4.2.1.17), encoded by SCO6732 or SCO4384.
- H+ + NADH + 3-Oxooctadecanoyl-CoA <-> NAD+ + (S)-3-Hydroxyoctadecanoyl-CoA in the cytoplasm. 3-hydroxyacyl-CoA dehydrogenase (3-oxooctadecanoyl-CoA) (EC 1.1.1.35), encoded by SCO6732.

Genes: SCO1271, SCO2388, SCO6564, SCO2389, SCO0549, SCO1267, SCO1272, SCO5399, SCO6788, SCO1324, SCO4502, SCO6027, SCO2445, SCO5535, SCO5536, SCO2777, SCO4921, SCO6271, SCO1690, SCO2774, SCO6787, SCO2779, SCO6732, SCO4384, SCO0548, SCO2390, SCO1266, SCO2387